Pseudomonas_E_sp__S36_bc31__testmultiplegenomes_RAST_fbamodel_SEED_model (TheMEMOLab/SalmonMicrobialGenomeAtlas_SMGA): Fructose and mannose metabolism
Organism: an organism or community that the file does not name
9 reactions and 11 genes.
The model file names no subsystems; reactions are grouped by the subsystem or pathway that their identifiers have in BiGG, VMH, KEGG or MetaCyc, so a group may be only a fragment of its pathway.

1. D-Fructose 1-phosphate D-glyceraldehyde-3-phosphate-lyase (rxn01870_c0), EC 4.1.2.13
   D-fructose-1-phosphate ⇌ Glycerone-phosphate + D-Glyceraldehyde  (cytosol_0)
   Genes: Pseudomonas_E_sp._S36_bc31__testmultiplegenomes.RAST.CDS.4677

2. ATP:D-fructose-1-phosphate 6-phosphotransferase (rxn01492_c0), EC 2.7.1.56
   ATP + D-fructose-1-phosphate → ADP + H+ + D-fructose-1,6-bisphosphate  (cytosol_0)
   Genes: Pseudomonas_E_sp._S36_bc31__testmultiplegenomes.RAST.CDS.3298

3. D-sorbitol-6-phosphate:NAD 2-oxidoreductase (rxn03886_c0), EC 1.1.1.140
   NAD + Sorbitol 6-phosphate ⇌ NADH + H+ + D-fructose-6-phosphate  (cytosol_0)
   Genes: Pseudomonas_E_sp._S36_bc31__testmultiplegenomes.RAST.CDS.1481

4. D-Mannitol:NAD+ 2-oxidoreductase (rxn00629_c0), EC 1.1.1.11, 1.1.1.124, 1.1.1.138
   NAD + D-Mannitol ⇌ NADH + H+ + D-Fructose  (cytosol_0)
   Genes: Pseudomonas_E_sp._S36_bc31__testmultiplegenomes.RAST.CDS.945

5. D-Mannose 6-phosphate 1,6-phosphomutase (rxn01329_c0), EC 5.4.2.8
   D-mannose-6-phosphate ⇌ D-Mannose1-phosphate  (cytosol_0)
   Genes: Pseudomonas_E_sp._S36_bc31__testmultiplegenomes.RAST.CDS.4399 or Pseudomonas_E_sp._S36_bc31__testmultiplegenomes.RAST.CDS.108

6. GTP:alpha-D-mannose-1-phosphate guanylyltransferase (rxn00641_c0), EC 2.7.7.13
   GTP + D-Mannose1-phosphate → PPi + GDP-mannose  (cytosol_0)
   Genes: Pseudomonas_E_sp._S36_bc31__testmultiplegenomes.RAST.CDS.3134 or Pseudomonas_E_sp._S36_bc31__testmultiplegenomes.RAST.CDS.4251

7. GDP mannose 4 6 hydro lyase GDP 4 dehydro 6 deoxy D mannose forming (rxn00642_c0), EC 4.2.1.47
   GDP-mannose → H2O + GDP-4-dehydro-D-rhamnose  (cytosol_0)
   Genes: Pseudomonas_E_sp._S36_bc31__testmultiplegenomes.RAST.CDS.4252 or Pseudomonas_E_sp._S36_bc31__testmultiplegenomes.RAST.CDS.4253

8. GDP-D-mannose:NAD+ 6-oxidoreductase (rxn00638_c0), EC 1.1.1.132
   H2O + 2 NAD + GDP-mannose ⇌ 2 NADH + 3 H+ + GDP-D-mannuronate  (cytosol_0)
   Genes: Pseudomonas_E_sp._S36_bc31__testmultiplegenomes.RAST.CDS.3123

9. GDP:D-mannose-1-phosphate guanylyltransferase (rxn00640_c0), EC 2.7.7.22
   GDP + D-Mannose1-phosphate → Phosphate + GDP-mannose  (cytosol_0)
   Genes: Pseudomonas_E_sp._S36_bc31__testmultiplegenomes.RAST.CDS.3134 or Pseudomonas_E_sp._S36_bc31__testmultiplegenomes.RAST.CDS.4251